Lysine metabolism in Helicobacter pylori GAM121Aii
Subsystem of AGORA2 Helicobacter pylori GAM121Aii, a genome-scale metabolic model of Helicobacter pylori GAM121Aii, version 2.01. It holds 12 reactions and 16 genes.
Reactions are grouped by the subsystem they have in other AGORA2 strains.

1. Lysine biosynthesis AAA pathway 2/AcetylCoA to Lysine (ACCOALYS2)
   N2-Acetyl-L-aminoadipyl-delta-phosphate + NADPH → N2-Acetyl-L-aminoadipate semialdehyde + NADP+ + phosphate  (cytoplasm)
   Genes: WP_001939153.1 or HMPREF1402_RS03950

2. N2-(D-1-carboxylethyl)-L-lysine:NADP+ oxidoreductase (L-lysine-forming) (CELYSOR)
   H2O + Lysopine + NADP+ ⇌ H+ + L-lysine + NADPH + Pyruvate  (cytoplasm)
   Genes: HMPREF1402_RS04020 or WP_001939165.1

3. lysine decarboxylase (LYSDC), EC 4.1.1.18
   H+ + L-lysine → 1,5-Diaminopentane + CO2  (cytoplasm)
   Genes: HMPREF1402_RS06565 or WP_001158585.1

4. 4-hydroxy-tetrahydrodipicolinate synthase (4HTHDS)
   L-Aspartate 4-semialdehyde + Pyruvate ⇌ 4-hydroxy-tetrahydrodipicolinate + H2O + H+  (cytoplasm)
   Genes: 1159030.3.790.peg

5. 4-hydroxy-tetrahydrodipicolinate reductase (4HTHDR)
   4-hydroxy-tetrahydrodipicolinate + H+ + NADH ⇌ H2O + NAD+ + 2,3,4,5-Tetrahydrodipicolinate  (cytoplasm)
   Genes: 1159030.3.1361.peg

6. tetrahydrodipicolinate succinylase (THDPS), EC 2.3.1.117
   H2O + Succinyl-CoA + 2,3,4,5-Tetrahydrodipicolinate → CoA + N-Succinyl-2-L-amino-6-oxoheptanedioate  (cytoplasm)
   Genes: 1159030.3.1557.peg

7. succinyldiaminopimelate transaminase (SDPTA), EC 2.6.1.17
   2-Oxoglutarate + N-Succinyl-LL-2,6-diaminoheptanedioate ⇌ L-glutamate + N-Succinyl-2-L-amino-6-oxoheptanedioate  (cytoplasm)
   Genes: 1159030.3.1555_9.peg

8. N6-(L-1,3-Dicarboxypropyl)-L-lysine:NAD+ oxidoreductase (SACCRPOR)
   H2O + NAD+ + L-saccharopinate(1-) ⇌ L-allysine + L-glutamate + H+ + NADH  (cytoplasm)
   Genes: WP_001939884.1

9. N-acetyl-L,L-diaminopimelate deacetylase (DAPDA), EC 3.5.1.47
   H2O + N6-Acetyl-LL-2,6-diaminoheptanedioate ⇌ LL-2,6-Diaminoheptanedioate + Acetate  (cytoplasm)
   Genes: 1159030.3.1494_17.peg

10. diaminopimelate epimerase (DAPE), EC 5.1.1.7
   LL-2,6-Diaminoheptanedioate ⇌ meso-2,6-Diaminoheptanedioate  (cytoplasm)
   Genes: HMPREF1402_RS07800 or WP_001939696.1

11. diaminopimelate decarboxylase (DAPDC), EC 4.1.1.20
   meso-2,6-Diaminoheptanedioate + H+ → CO2 + L-lysine  (cytoplasm)
   Genes: 1159030.3.794_21.peg

12. succinyl-diaminopimelate desuccinylase (SDPDS), EC 3.5.1.18
   H2O + N-Succinyl-LL-2,6-diaminoheptanedioate → LL-2,6-Diaminoheptanedioate + Succinate  (cytoplasm)
   Genes: 1159030.3.1008.peg

Genes: 1159030.3.1361.peg, 1159030.3.790.peg, WP_001939153.1, HMPREF1402_RS03950, HMPREF1402_RS04020, WP_001939165.1, 1159030.3.1494_17.peg, 1159030.3.794_21.peg, HMPREF1402_RS07800, WP_001939696.1, HMPREF1402_RS06565, WP_001158585.1, WP_001939884.1, 1159030.3.1008.peg, 1159030.3.1555_9.peg, 1159030.3.1557.peg